407148.6 (emmamglass/Bacterial_Pathogens_GENRE_Database): Selenocompound metabolism
Organism: Campylobacter jejuni subsp. jejuni 81116
10 reactions and 19 genes.
The model file names no subsystems; reactions are grouped by the subsystem or pathway that their identifiers have in BiGG, VMH, KEGG or MetaCyc, so a group may be only a fragment of its pathway.
Gene identifiers with a prefix, such as bju:BJ6T_83700, appear to be sequence matches in KEGG and can belong to other species.

reaction | equation | compartment | EC | gene rule | PMID
ATP:selenate adenylyltransferase | Selenate + ATP ⇌ PPi + Adenylylselenate | cytosol | 2.7.7.4 | bju:BJ6T_83700 or ant:Arnit_3091 or taz:TREAZ_1731 or pmob:HG718_01310 or ccoi:YSU_00810 or cju:C8J_1510 or cad:Curi_c25190 or esa:ESA_00540 | -
Selenocystathionine L-homocysteine-lyase (deaminating) | Selenocystathionine + H2O ⇌ Selenohomocysteine + NH3 + Pyruvate | cytosol | 4.4.1.8 | cju:C8J_1308 | -
5-methyltetrahydropteroyltri-L-glutamate:L-selenohomocysteine Se-methyltransferase | 5-Methyltetrahydropteroyltri-L-glutamate + Selenohomocysteine ⇌ Tetrahydropteroyltri-L-glutamate + Selenomethionine | cytosol | 2.1.1.13, 2.1.1.14 | cju:C8J_1145 or daa:AKL17_2636 | -
Selenomethionine methanethiol-lyase (deaminating) | Selenomethionine + H2O ⇌ Methaneselenol + NH3 + 2-Oxobutyrate | cytosol | 4.4.1.1, 4.4.1.11 | cbi:CLJ_B0032 | -
methaneselenol:NADP+ oxidoreductase | Methylselenic acid + 2 NADPH + 3 H+ ⇌ 2 H2O + 2 NADP + Methaneselenol | cytosol | 1.8.1.9 | cju:C8J_0143 or tsm:ASU32_13775 or cju:C8J_0520 | -
Selenomethionine:tRNAMet ligase (AMP-forming) | ATP + 2 H+ + Selenomethionine + tRNA(Met) ⇌ Selenomethionyl-tRNA(Met) + PPi + AMP | cytosol | 6.1.1.10 | cju:C8J_0785 | -
Hydrogen selenide:NADP+ oxidoreductase | 3 NADPH + 4 H+ + Selenite ⇌ 3 H2O + 3 NADP + Selenide | cytosol | 1.8.1.-, 1.8.1.9 | cju:C8J_0143 or tsm:ASU32_13775 or cju:C8J_0520 | -
Selenide,Water Dikinase | Selenide + H2O + ATP ⇌ Phosphate + AMP + H+ + Selenophosphate | cytosol | 2.7.9.3 | cju:C8J_1407 | -
Selenocysteine synthase | Selenophosphate + L-Seryl-tRNA(Sec) ⇌ L-Selenocysteinyl-tRNA(Sec) + Phosphate + 2 H+ | cytosol | 2.9.1.1 | cju:C8J_1296 | -
CHLREDRAFT_179884 aminotransferase-like protein [SP:A8JGE3_CHLRE] | Selenocysteine + AH2 ⇌ L-Alanine + Selenide + A | cytosol | 4.4.1.16 | hor:Hore_20010 | -

Genes: cbi:CLJ_B0032, cju:C8J_1296, bju:BJ6T_83700, ant:Arnit_3091, taz:TREAZ_1731, pmob:HG718_01310, ccoi:YSU_00810, cju:C8J_1510, cad:Curi_c25190, esa:ESA_00540, cju:C8J_1407, cju:C8J_1308, cju:C8J_0785, cju:C8J_1145, daa:AKL17_2636, cju:C8J_0143, tsm:ASU32_13775, cju:C8J_0520, hor:Hore_20010